AGORA2 Shigella flexneri 2850 71: Transport, periplasmatic (part 4 of 5)
Organism: Shigella flexneri 2850 71
1037 reactions.

reaction | equation | compartment | EC | gene rule | PMID
beta-glucuronidase reaction product export Ketoprofen (2-(3-Benzoylphenyl)Propionic Acid), periplasmatic | Ketoprofen (2-(3-Benzoylphenyl)Propionic Acid) [cytosol] → Ketoprofen (2-(3-Benzoylphenyl)Propionic Acid) [periplasm] | several | - | - | -
Ketoprofen (2-(3-Benzoylphenyl)Propionic Acid) diffusion extracellular to periplasm | Ketoprofen (2-(3-Benzoylphenyl)Propionic Acid) [extracellular space] ⇌ Ketoprofen (2-(3-Benzoylphenyl)Propionic Acid) [periplasm] | several | - | - | -
potassium diffusion extracellular to periplasm | potassium [extracellular space] ⇌ potassium [periplasm] | several | - | - | -
potassium transport via uniport reversible (facilitated diffusion), periplasmatic | potassium [periplasm] ⇌ potassium [cytosol] | several | - | - | -
potassium proton antiporter irreversible, periplasmatic | proton [periplasm] + potassium [cytosol] → proton [cytosol] + potassium [periplasm] | several | - | - | -
D-lactate diffusion extracellular to periplasm | D-lactate [extracellular space] ⇌ D-lactate [periplasm] | several | - | - | -
D-Lactate Transport via Proton Symport, periplasmatic | proton [periplasm] + D-lactate [periplasm] ⇌ proton [cytosol] + D-lactate [cytosol] | several | - | - | -
L-lactate diffusion extracellular to periplasm | L-lactate [extracellular space] ⇌ L-lactate [periplasm] | several | - | - | -
L-Lactate Reversible Transport via Proton Symport, periplasmatic | proton [periplasm] + L-lactate [periplasm] ⇌ proton [cytosol] + L-lactate [cytosol] | several | - | - | -
L-cysteate(1-) diffusion extracellular to periplasm | L-cysteate(1-) [extracellular space] ⇌ L-cysteate(1-) [periplasm] | several | - | - | -
L-cysteate transport via ABC system, periplasmatic | L-cysteate(1-) [periplasm] + ATP [cytosol] + Water [cytosol] → L-cysteate(1-) [cytosol] + ADP [cytosol] + proton [cytosol] + hydrogenphosphate [cytosol] | several | - | - | -
L-leucine diffusion extracellular to periplasm | L-leucine [extracellular space] ⇌ L-leucine [periplasm] | several | - | - | -
L-leucine transport via ABC system, periplasmatic | ATP [cytosol] + Water [cytosol] + L-leucine [periplasm] → ADP [cytosol] + proton [cytosol] + L-leucine [cytosol] + hydrogenphosphate [cytosol] | several | - | - | -
L-leucine reversible transport via proton symport, periplasmatic | proton [periplasm] + L-leucine [periplasm] ⇌ proton [cytosol] + L-leucine [cytosol] | several | - | - | -
Transport of L-Leucine via Sodium Symport, periplasmatic | L-leucine [periplasm] + Sodium [periplasm] → L-leucine [cytosol] + Sodium [cytosol] | several | - | - | -
beta-glucuronidase reaction product export Losartan-E3174/ losartan-M6, periplasmatic | Losartan-E3174/ losartan-M6 [cytosol] → Losartan-E3174/ losartan-M6 [periplasm] | several | - | - | -
Losartan-E3174/ losartan-M6 diffusion extracellular to periplasm | Losartan-E3174/ losartan-M6 [extracellular space] ⇌ Losartan-E3174/ losartan-M6 [periplasm] | several | - | - | -
Losartan-N1-glucuronide diffusion extracellular to periplasm | Losartan-N1-glucuronide [extracellular space] ⇌ Losartan-N1-glucuronide [periplasm] | several | - | - | -
Glucuronate transport in via proton symport Losartan-N1-glucuronide, periplasmatic | proton [periplasm] + Losartan-N1-glucuronide [periplasm] → proton [cytosol] + Losartan-N1-glucuronide [cytosol] | several | - | - | -
Losartan-M4 (glucuronide derivative) diffusion extracellular to periplasm | Losartan-M4 (glucuronide derivative) [extracellular space] ⇌ Losartan-M4 (glucuronide derivative) [periplasm] | several | - | - | -
Glucuronate transport in via proton symport Losartan-M4 (glucuronide derivative), periplasmatic | proton [periplasm] + Losartan-M4 (glucuronide derivative) [periplasm] → proton [cytosol] + Losartan-M4 (glucuronide derivative) [cytosol] | several | - | - | -
Losartan-N2-glucuronide / Losartan-M7 diffusion extracellular to periplasm | Losartan-N2-glucuronide / Losartan-M7 [extracellular space] ⇌ Losartan-N2-glucuronide / Losartan-M7 [periplasm] | several | - | - | -
Glucuronate transport in via proton symport Losartan-N2-glucuronide / Losartan-M7, periplasmatic | proton [periplasm] + Losartan-N2-glucuronide / Losartan-M7 [periplasm] → proton [cytosol] + Losartan-N2-glucuronide / Losartan-M7 [cytosol] | several | - | - | -
beta-glucuronidase reaction product export Losartan, periplasmatic | Losartan [cytosol] → Losartan [periplasm] | several | - | - | -
Losartan diffusion extracellular to periplasm | Losartan [extracellular space] ⇌ Losartan [periplasm] | several | - | - | -
L-lysine diffusion extracellular to periplasm | L-lysine [extracellular space] ⇌ L-lysine [periplasm] | several | - | - | -
L-lysine transport out via proton antiport (cytoplasm to extracellular), periplasmatic | proton [periplasm] + L-lysine [cytosol] → proton [cytosol] + L-lysine [periplasm] | several | - | - | -
Maltohexaose diffusion extracellular to periplasm | Maltohexaose [extracellular space] ⇌ Maltohexaose [periplasm] | several | - | - | -
maltohexaose transport via ABC system, periplasmatic | ATP [cytosol] + Water [cytosol] + Maltohexaose [periplasm] → ADP [cytosol] + proton [cytosol] + Maltohexaose [cytosol] + hydrogenphosphate [cytosol] | several | - | - | -
maltotriose diffusion extracellular to periplasm | maltotriose [extracellular space] ⇌ maltotriose [periplasm] | several | - | - | -
Maltotriose transport via ABC system, periplasmatic | ATP [cytosol] + Water [cytosol] + maltotriose [periplasm] → ADP [cytosol] + proton [cytosol] + maltotriose [cytosol] + hydrogenphosphate [cytosol] | several | 3.6.3 | - | -
Maltose diffusion extracellular to periplasm | Maltose [extracellular space] ⇌ Maltose [periplasm] | several | - | - | -
maltose transport via ABC system, periplasmatic | ATP [cytosol] + Water [cytosol] + Maltose [periplasm] → ADP [cytosol] + proton [cytosol] + Maltose [cytosol] + hydrogenphosphate [cytosol] | several | 3.6.3.19 | - | -
maltose transport via PEP:Pyr PTS, periplasmatic | Maltose [periplasm] + Phosphoenolpyruvate [cytosol] → Maltose 6-phosphate [cytosol] + Pyruvate [cytosol] | several | - | - | -
(S)-malate(2-) diffusion extracellular to periplasm | L-malate [extracellular space] ⇌ L-malate [periplasm] | several | - | - | -
Malate transport via proton symport (2 H), periplasmatic | 2 proton [periplasm] + L-malate [periplasm] → 2 proton [cytosol] + L-malate [cytosol] | several | - | - | -
D-Mannose 6-phosphate diffusion extracellular to periplasm | D-Mannose 6-phosphate [extracellular space] ⇌ D-Mannose 6-phosphate [periplasm] | several | - | - | -
Mannose-6-phosphate transport via phosphate antiport, periplasmatic | D-Mannose 6-phosphate [periplasm] + 2 hydrogenphosphate [cytosol] → D-Mannose 6-phosphate [cytosol] + 2 hydrogenphosphate [periplasm] | several | - | - | -
mannotriose (beta-1,4) diffusion extracellular to periplasm | mannotriose (beta-1,4) [extracellular space] ⇌ mannotriose (beta-1,4) [periplasm] | several | - | - | -
mannotriose transport via ABC transporter, periplasmatic | ATP [cytosol] + Water [cytosol] + mannotriose (beta-1,4) [periplasm] → ADP [cytosol] + proton [cytosol] + mannotriose (beta-1,4) [cytosol] + hydrogenphosphate [cytosol] | several | - | - | -
D-Mannose diffusion extracellular to periplasm | D-Mannose [extracellular space] ⇌ D-Mannose [periplasm] | several | - | - | -
D-mannose transport via PEP:Pyr PTS, periplasmatic | D-Mannose [periplasm] + Phosphoenolpyruvate [cytosol] → D-Mannose 6-phosphate [cytosol] + Pyruvate [cytosol] | several | - | - | -
Midazolam-Glucuronide diffusion extracellular to periplasm | Midazolam-Glucuronide [extracellular space] ⇌ Midazolam-Glucuronide [periplasm] | several | - | - | -
Glucuronate transport in via proton symport Midazolam-glucuronide, periplasmatic | proton [periplasm] + Midazolam-Glucuronide [periplasm] → proton [cytosol] + Midazolam-Glucuronide [cytosol] | several | - | - | -
Midazolam Glucuronide diffusion extracellular to periplasm | Midazolam Glucuronide [extracellular space] ⇌ Midazolam Glucuronide [periplasm] | several | - | - | -
Glucuronate transport in via proton symport Midazolam Glucuronide, periplasmatic | proton [periplasm] + Midazolam Glucuronide [periplasm] → proton [cytosol] + Midazolam Glucuronide [cytosol] | several | - | - | -
beta-glucuronidase reaction product export Midazolam, periplasmatic | Midazolam [cytosol] → Midazolam [periplasm] | several | - | - | -
Midazolam diffusion extracellular to periplasm | Midazolam [extracellular space] ⇌ Midazolam [periplasm] | several | - | - | -
Melibiose diffusion extracellular to periplasm | Melibiose [extracellular space] ⇌ Melibiose [periplasm] | several | - | - | -
Melibiose transport in via symport, reversible, periplasmatic | proton [periplasm] + Melibiose [periplasm] ⇌ proton [cytosol] + Melibiose [cytosol] | several | - | - | -
methanol diffusion extracellular to periplasm | methanol [extracellular space] ⇌ methanol [periplasm] | several | - | - | -
Methanol Diffusion, periplasmatic | methanol [periplasm] ⇌ methanol [cytosol] | several | - | - | -
L-methionyl-L-alanine diffusion extracellular to periplasm | L-methionyl-L-alanine [extracellular space] ⇌ L-methionyl-L-alanine [periplasm] | several | - | - | -
L-methionyl-L-alanine transport via ABC system, periplasmatic | ATP [cytosol] + Water [cytosol] + L-methionyl-L-alanine [periplasm] → ADP [cytosol] + proton [cytosol] + L-methionyl-L-alanine [cytosol] + hydrogenphosphate [cytosol] | several | - | - | -
L-methionine-R-sulfoxide diffusion extracellular to periplasm | L-methionine-R-sulfoxide [extracellular space] ⇌ L-methionine-R-sulfoxide [periplasm] | several | - | - | -
L-methionine R-oxide transport via ABC system, periplasmatic | ATP [cytosol] + Water [cytosol] + L-methionine-R-sulfoxide [periplasm] → ADP [cytosol] + proton [cytosol] + L-methionine-R-sulfoxide [cytosol] + hydrogenphosphate [cytosol] | several | - | - | -
L-Methionine Sulfoxide diffusion extracellular to periplasm | L-Methionine Sulfoxide [extracellular space] ⇌ L-Methionine Sulfoxide [periplasm] | several | - | - | -
L-methionine S-oxide transport via ABC system, periplasmatic | ATP [cytosol] + Water [cytosol] + L-Methionine Sulfoxide [periplasm] → ADP [cytosol] + proton [cytosol] + L-Methionine Sulfoxide [cytosol] + hydrogenphosphate [cytosol] | several | - | - | -
D-Methionine diffusion extracellular to periplasm | D-Methionine [extracellular space] ⇌ D-Methionine [periplasm] | several | - | - | -
D-methionine transport via ABC system, periplasmatic | ATP [cytosol] + Water [cytosol] + D-Methionine [periplasm] → ADP [cytosol] + proton [cytosol] + D-Methionine [cytosol] + hydrogenphosphate [cytosol] | several | - | - | -
L-methionine diffusion extracellular to periplasm | L-methionine [extracellular space] ⇌ L-methionine [periplasm] | several | - | - | -
L-methionine transport via ABC system, periplasmatic | ATP [cytosol] + Water [cytosol] + L-methionine [periplasm] → ADP [cytosol] + proton [cytosol] + L-methionine [cytosol] + hydrogenphosphate [cytosol] | several | - | - | -
magnesium diffusion extracellular to periplasm | magnesium [extracellular space] ⇌ magnesium [periplasm] | several | - | - | -
magnesium transport via ABC system, periplasmatic | ATP [cytosol] + Water [cytosol] + magnesium [periplasm] → ADP [cytosol] + proton [cytosol] + magnesium [cytosol] + hydrogenphosphate [cytosol] | several | - | - | -
magnesium transport in/out via permease (no H+), periplasmatic | magnesium [cytosol] ⇌ magnesium [periplasm] | several | - | - | -
Misonidazole Glucuronide diffusion extracellular to periplasm | Misonidazole Glucuronide [extracellular space] ⇌ Misonidazole Glucuronide [periplasm] | several | - | - | -
Glucuronate transport in via proton symport Misonidazole Glucuronide, periplasmatic | proton [periplasm] + Misonidazole Glucuronide [periplasm] → proton [cytosol] + Misonidazole Glucuronide [cytosol] | several | - | - | -
beta-glucuronidase reaction product export Misonidazole, periplasmatic | Misonidazole [cytosol] → Misonidazole [periplasm] | several | - | - | -
Misonidazole diffusion extracellular to periplasm | Misonidazole [extracellular space] ⇌ Misonidazole [periplasm] | several | - | - | -
Menaquinone Secretion/ Uptake (Menaquinone 8), periplasmatic | Menaquinone 8 [cytosol] ⇌ Menaquinone 8 [periplasm] | several | - | - | -
Menaquinone 8 diffusion extracellular to periplasm | Menaquinone 8 [extracellular space] ⇌ Menaquinone 8 [periplasm] | several | - | - | -
Mn2+ diffusion extracellular to periplasm | Mn2+ [extracellular space] ⇌ Mn2+ [periplasm] | several | - | - | -
manganese transport via ABC system, periplasmatic | ATP [cytosol] + Water [cytosol] + Mn2+ [periplasm] → ADP [cytosol] + proton [cytosol] + Mn2+ [cytosol] + hydrogenphosphate [cytosol] | several | - | - | -
manganese transport in via proton symport, periplasmatic | proton [periplasm] + Mn2+ [periplasm] → proton [cytosol] + Mn2+ [cytosol] | several | - | - | -
D-Mannitol diffusion extracellular to periplasm | D-Mannitol [extracellular space] ⇌ D-Mannitol [periplasm] | several | - | - | -
mannitol transport via PEP:Pyr PTS, periplasmatic | D-Mannitol [periplasm] + Phosphoenolpyruvate [cytosol] → D-Mannitol 1-phosphate [cytosol] + Pyruvate [cytosol] | several | - | - | -
3-(n-Morpholino)Propanesulfonic Acid diffusion extracellular to periplasm | 3-(n-Morpholino)Propanesulfonic Acid [extracellular space] ⇌ 3-(n-Morpholino)Propanesulfonic Acid [periplasm] | several | - | - | -
MOPS transport via ABC system, periplasmatic | ATP [cytosol] + Water [cytosol] + 3-(n-Morpholino)Propanesulfonic Acid [periplasm] → ADP [cytosol] + proton [cytosol] + 3-(n-Morpholino)Propanesulfonic Acid [cytosol] + hydrogenphosphate [cytosol] | several | - | - | -
Morphine 3-Glucuronide diffusion extracellular to periplasm | Morphine 3-Glucuronide [extracellular space] ⇌ Morphine 3-Glucuronide [periplasm] | several | - | - | -
Glucuronate transport in via proton symport Morphine 3-Glucuronide, periplasmatic | proton [periplasm] + Morphine 3-Glucuronide [periplasm] → proton [cytosol] + Morphine 3-Glucuronide [cytosol] | several | - | - | -
Morphine 6-Glucuronide diffusion extracellular to periplasm | Morphine 6-Glucuronide [extracellular space] ⇌ Morphine 6-Glucuronide [periplasm] | several | - | - | -
Glucuronate transport in via proton symport Morphine 6-Glucuronide, periplasmatic | proton [periplasm] + Morphine 6-Glucuronide [periplasm] → proton [cytosol] + Morphine 6-Glucuronide [cytosol] | several | - | - | -
beta-glucuronidase reaction product export Morphine, periplasmatic | Morphine [cytosol] → Morphine [periplasm] | several | - | - | -
Morphine diffusion extracellular to periplasm | Morphine [extracellular space] ⇌ Morphine [periplasm] | several | - | - | -
methanesulfonate diffusion extracellular to periplasm | methanesulfonate [extracellular space] ⇌ methanesulfonate [periplasm] | several | - | - | -
methanesulfonate transport via ABC system (periplasm), periplasmatic | ATP [cytosol] + Water [cytosol] + methanesulfonate [periplasm] → ADP [cytosol] + proton [cytosol] + methanesulfonate [cytosol] + hydrogenphosphate [cytosol] | several | - | - | -
Metronidazole Beta-D-Glucuronide diffusion extracellular to periplasm | Metronidazole Beta-D-Glucuronide [extracellular space] ⇌ Metronidazole Beta-D-Glucuronide [periplasm] | several | - | - | -
Glucuronate transport in via proton symport Metronidazole Beta-D-Glucuronide, periplasmatic | proton [periplasm] + Metronidazole Beta-D-Glucuronide [periplasm] → proton [cytosol] + Metronidazole Beta-D-Glucuronide [cytosol] | several | - | - | -
beta-glucuronidase reaction product export Metronidazole, periplasmatic | Metronidazole [cytosol] → Metronidazole [periplasm] | several | - | - | -
Metronidazole diffusion extracellular to periplasm | Metronidazole [extracellular space] ⇌ Metronidazole [periplasm] | several | - | - | -
Sodium diffusion extracellular to periplasm | Sodium [extracellular space] ⇌ Sodium [periplasm] | several | - | - | -
Sodium Proton Antiporter (H:Na Is 1:1), periplasmatic | proton [periplasm] + Sodium [cytosol] ⇌ proton [cytosol] + Sodium [periplasm] | several | - | - | -
Transport of Ammonium ion, periplasmatic | Ammonium [periplasm] ⇌ Ammonium [cytosol] | several | - | - | -
Ammonium diffusion extracellular to periplasm | Ammonium [extracellular space] ⇌ Ammonium [periplasm] | several | - | - | -
NMN diffusion extracellular to periplasm | NMN [extracellular space] ⇌ NMN [periplasm] | several | - | - | -
NMN permease, periplasmatic | NMN [periplasm] → NMN [cytosol] | several | - | - | -
Nitrite diffusion extracellular to periplasm | Nitrite [extracellular space] ⇌ Nitrite [periplasm] | several | - | - | -
nitrite transport in via proton symport, irreversible, periplasmatic | proton [periplasm] + Nitrite [periplasm] → proton [cytosol] + Nitrite [cytosol] | several | - | - | -
nitrate transport in via nitrite antiport, periplasmatic | Nitrite [cytosol] + Nitrate [periplasm] → Nitrite [periplasm] + Nitrate [cytosol] | several | - | - | -
Nitrate diffusion extracellular to periplasm | Nitrate [extracellular space] ⇌ Nitrate [periplasm] | several | - | - | -
Nisoldipine (M5) Glucuronide diffusion extracellular to periplasm | Nisoldipine (M5) Glucuronide [extracellular space] ⇌ Nisoldipine (M5) Glucuronide [periplasm] | several | - | - | -
Glucuronate transport in via proton symport Nisoldipine (M5) Glucuronide, periplasmatic | proton [periplasm] + Nisoldipine (M5) Glucuronide [periplasm] → proton [cytosol] + Nisoldipine (M5) Glucuronide [cytosol] | several | - | - | -
beta-glucuronidase reaction product export Nisoldipine (M5), periplasmatic | Nisoldipine (M5) [cytosol] → Nisoldipine (M5) [periplasm] | several | - | - | -
Nisoldipine (M5) diffusion extracellular to periplasm | Nisoldipine (M5) [extracellular space] ⇌ Nisoldipine (M5) [periplasm] | several | - | - | -
Norverapamil Glucuronide diffusion extracellular to periplasm | Norverapamil Glucuronide [extracellular space] ⇌ Norverapamil Glucuronide [periplasm] | several | - | - | -
Glucuronate transport in via proton symport Norverapamil Glucuronide, periplasmatic | proton [periplasm] + Norverapamil Glucuronide [periplasm] → proton [cytosol] + Norverapamil Glucuronide [cytosol] | several | - | - | -
Norverapamil diffusion extracellular to periplasm | Norverapamil [extracellular space] ⇌ Norverapamil [periplasm] | several | - | - | -
N-Hydroxylated Phenacetin Glucuronide diffusion extracellular to periplasm | N-Hydroxylated Phenacetin Glucuronide [extracellular space] ⇌ N-Hydroxylated Phenacetin Glucuronide [periplasm] | several | - | - | -
Glucuronate transport in via proton symport N-Hydroxylated Phenacetin Glucuronide, periplasmatic | N-Hydroxylated Phenacetin Glucuronide [periplasm] + proton [periplasm] → N-Hydroxylated Phenacetin Glucuronide [cytosol] + proton [cytosol] | several | - | - | -
beta-glucuronidase reaction product export N-Hydroxylated Phenacetin, periplasmatic | N-Hydroxylated Phenacetin [cytosol] → N-Hydroxylated Phenacetin [periplasm] | several | - | - | -
N-Hydroxylated Phenacetin diffusion extracellular to periplasm | N-Hydroxylated Phenacetin [extracellular space] ⇌ N-Hydroxylated Phenacetin [periplasm] | several | - | - | -
O2 transport in via diffusion, periplasmatic | O2 [periplasm] → O2 [cytosol] | several | - | - | -
O2 diffusion extracellular to periplasm | O2 [extracellular space] ⇌ O2 [periplasm] | several | - | - | -
octadecanoate (n-C18:0) diffusion extracellular to periplasm | octadecanoate (n-C18:0) [extracellular space] ⇌ octadecanoate (n-C18:0) [periplasm] | several | - | - | -
Octadecanoate transport via proton symport, periplasmatic | proton [periplasm] + octadecanoate (n-C18:0) [periplasm] → proton [cytosol] + octadecanoate (n-C18:0) [cytosol] | several | - | - | -
O-Desmethylepigalantamine Glucuronide diffusion extracellular to periplasm | O-Desmethylepigalantamine Glucuronide [extracellular space] ⇌ O-Desmethylepigalantamine Glucuronide [periplasm] | several | - | - | -
Glucuronate transport in via proton symport O-Desmethylepigalantamine Glucuronide, periplasmatic | proton [periplasm] + O-Desmethylepigalantamine Glucuronide [periplasm] → proton [cytosol] + O-Desmethylepigalantamine Glucuronide [cytosol] | several | - | - | -
beta-glucuronidase reaction product export O-Desmethylepigalantamine, periplasmatic | O-Desmethylepigalantamine [cytosol] → O-Desmethylepigalantamine [periplasm] | several | - | - | -
O-Desmethylepigalantamine diffusion extracellular to periplasm | O-Desmethylepigalantamine [extracellular space] ⇌ O-Desmethylepigalantamine [periplasm] | several | - | - | -
O-Desmethylgalantamine Glucuronide diffusion extracellular to periplasm | O-Desmethylgalantamine Glucuronide [extracellular space] ⇌ O-Desmethylgalantamine Glucuronide [periplasm] | several | - | - | -
Glucuronate transport in via proton symport O-Desmethylgalantamine Glucuronide, periplasmatic | proton [periplasm] + O-Desmethylgalantamine Glucuronide [periplasm] → proton [cytosol] + O-Desmethylgalantamine Glucuronide [cytosol] | several | - | - | -
beta-glucuronidase reaction product export O-Desmethylgalantamine, periplasmatic | O-Desmethylgalantamine [cytosol] → O-Desmethylgalantamine [periplasm] | several | - | - | -
O-Desmethylgalantamine diffusion extracellular to periplasm | O-Desmethylgalantamine [extracellular space] ⇌ O-Desmethylgalantamine [periplasm] | several | - | - | -
Etravarine Monohydroxylated Glucuronide (M7) diffusion extracellular to periplasm | Etravarine Monohydroxylated Glucuronide (M7) [extracellular space] ⇌ Etravarine Monohydroxylated Glucuronide (M7) [periplasm] | several | - | - | -
Glucuronate transport in via proton symport Etravarine Monohydroxylated Glucuronide (M7), periplasmatic | proton [periplasm] + Etravarine Monohydroxylated Glucuronide (M7) [periplasm] → proton [cytosol] + Etravarine Monohydroxylated Glucuronide (M7) [cytosol] | several | - | - | -
beta-glucuronidase reaction product export Etravarine Monohydroxylated (M1  M2  M3), periplasmatic | Etravarine Monohydroxylated (M1, M2, M3) [cytosol] → Etravarine Monohydroxylated (M1, M2, M3) [periplasm] | several | - | - | -
Etravarine Monohydroxylated (M1, M2, M3) diffusion extracellular to periplasm | Etravarine Monohydroxylated (M1, M2, M3) [extracellular space] ⇌ Etravarine Monohydroxylated (M1, M2, M3) [periplasm] | several | - | - | -
Phenobarbital O-Glucuronide diffusion extracellular to periplasm | Phenobarbital O-Glucuronide [extracellular space] ⇌ Phenobarbital O-Glucuronide [periplasm] | several | - | - | -
Glucuronate transport in via proton symport Phenobarbital O-Glucuronide, periplasmatic | proton [periplasm] + Phenobarbital O-Glucuronide [periplasm] → proton [cytosol] + Phenobarbital O-Glucuronide [cytosol] | several | - | - | -
beta-glucuronidase reaction product export P-Hydroxyphenobarbital, periplasmatic | P-Hydroxyphenobarbital [cytosol] → P-Hydroxyphenobarbital [periplasm] | several | - | - | -
P-Hydroxyphenobarbital diffusion extracellular to periplasm | P-Hydroxyphenobarbital [extracellular space] ⇌ P-Hydroxyphenobarbital [periplasm] | several | - | - | -
Lead diffusion extracellular to periplasm | Lead [extracellular space] ⇌ Lead [periplasm] | several | - | - | -
Lead (Pb+2) ABC transporter, periplasmatic | ATP [cytosol] + Water [cytosol] + Lead [cytosol] → ADP [cytosol] + proton [cytosol] + Lead [periplasm] + hydrogenphosphate [cytosol] | several | - | - | -
p-Cresol diffusion extracellular to periplasm | p-Cresol [extracellular space] ⇌ p-Cresol [periplasm] | several | - | - | -
p-cresol transport via proton symport, periplasmatic | proton [periplasm] + p-Cresol [periplasm] ⇌ proton [cytosol] + p-Cresol [cytosol] | several | - | - | -
Protoheme diffusion extracellular to periplasm | Protoheme [extracellular space] ⇌ Protoheme [periplasm] | several | - | - | -
Heme transport via ABC system, periplasmatic | ATP [cytosol] + Water [cytosol] + Protoheme [periplasm] → ADP [cytosol] + proton [cytosol] + Protoheme [cytosol] + hydrogenphosphate [cytosol] | several | - | - | -
L-phenylalanine diffusion extracellular to periplasm | L-phenylalanine [extracellular space] ⇌ L-phenylalanine [periplasm] | several | - | - | -
L-phenylalanine reversible transport via proton symport, periplasmatic | proton [periplasm] + L-phenylalanine [periplasm] ⇌ proton [cytosol] + L-phenylalanine [cytosol] | several | - | - | -
3-(3-Hydroxyphenyl)Propionate Glucuronide diffusion extracellular to periplasm | 3-(3-Hydroxyphenyl)Propionate Glucuronide [extracellular space] ⇌ 3-(3-Hydroxyphenyl)Propionate Glucuronide [periplasm] | several | - | - | -
Glucuronate transport in via proton symport 3-(3-Hydroxyphenyl)Propionate Glucuronide, periplasmatic | proton [periplasm] + 3-(3-Hydroxyphenyl)Propionate Glucuronide [periplasm] → proton [cytosol] + 3-(3-Hydroxyphenyl)Propionate Glucuronide [cytosol] | several | - | - | -
beta-glucuronidase reaction product export 3-(3-hydroxyphenyl)propionate, periplasmatic | p-hydroxyphenylpropionic acid [cytosol] → p-hydroxyphenylpropionic acid [periplasm] | several | - | - | -
p-hydroxyphenylpropionic acid diffusion extracellular to periplasm | p-hydroxyphenylpropionic acid [extracellular space] ⇌ p-hydroxyphenylpropionic acid [periplasm] | several | - | - | -
Phenacetin Glucuronide diffusion extracellular to periplasm | Phenacetin Glucuronide [extracellular space] ⇌ Phenacetin Glucuronide [periplasm] | several | - | - | -
Glucuronate transport in via proton symport Phenacetin Glucuronide, periplasmatic | proton [periplasm] + Phenacetin Glucuronide [periplasm] → proton [cytosol] + Phenacetin Glucuronide [cytosol] | several | - | - | -
Pimelate diffusion extracellular to periplasm | Pimelate [extracellular space] ⇌ Pimelate [periplasm] | several | - | - | -
pimelate transport via diffusion, reversible, periplasmatic | Pimelate [periplasm] ⇌ Pimelate [cytosol] | several | - | - | -
phosphate transport via ABC system, periplasmatic | ATP [cytosol] + Water [cytosol] + hydrogenphosphate [periplasm] → ADP [cytosol] + proton [cytosol] + 2 hydrogenphosphate [cytosol] | several | - | - | -
Transport of Orthophosphate, periplasmatic | proton [periplasm] + hydrogenphosphate [periplasm] ⇌ proton [cytosol] + hydrogenphosphate [cytosol] | several | - | - | -
hydrogenphosphate diffusion extracellular to periplasm | hydrogenphosphate [extracellular space] ⇌ hydrogenphosphate [periplasm] | several | - | - | -
(R)-Pantothenate diffusion extracellular to periplasm | (R)-Pantothenate [extracellular space] ⇌ (R)-Pantothenate [periplasm] | several | - | - | -
Pantothenate sodium symporter, periplasmatic | Sodium [periplasm] + (R)-Pantothenate [periplasm] → Sodium [cytosol] + (R)-Pantothenate [cytosol] | several | - | - | -
Diphosphate export via proton symport, periplasmatic | proton [cytosol] + Diphosphate [cytosol] → proton [periplasm] + Diphosphate [periplasm] | several | - | - | -
Diphosphate diffusion extracellular to periplasm | Diphosphate [extracellular space] ⇌ Diphosphate [periplasm] | several | - | - | -
Probenecid Acyl Beta-D-Glucuronide diffusion extracellular to periplasm | Probenecid Acyl Beta-D-Glucuronide [extracellular space] ⇌ Probenecid Acyl Beta-D-Glucuronide [periplasm] | several | - | - | -
Glucuronate transport in via proton symport Probenecid Acyl Beta-D-Glucuronide, periplasmatic | proton [periplasm] + Probenecid Acyl Beta-D-Glucuronide [periplasm] → proton [cytosol] + Probenecid Acyl Beta-D-Glucuronide [cytosol] | several | - | - | -
beta-glucuronidase reaction product export Probenecid, periplasmatic | Probenecid [cytosol] → Probenecid [periplasm] | several | - | - | -
Probenecid diffusion extracellular to periplasm | Probenecid [extracellular space] ⇌ Probenecid [periplasm] | several | - | - | -
Prontosil Glucuronide diffusion extracellular to periplasm | Prontosil Glucuronide [extracellular space] ⇌ Prontosil Glucuronide [periplasm] | several | - | - | -
Glucuronate transport in via proton symport Prontosil Glucuronide, periplasmatic | proton [periplasm] + Prontosil Glucuronide [periplasm] → proton [cytosol] + Prontosil Glucuronide [cytosol] | several | - | - | -
beta-glucuronidase reaction product export Prontosil, periplasmatic | Prontosil [cytosol] → Prontosil [periplasm] | several | - | - | -
Prontosil diffusion extracellular to periplasm | Prontosil [extracellular space] ⇌ Prontosil [periplasm] | several | - | - | -
Propranolol Glucuronide diffusion extracellular to periplasm | Propranolol Glucuronide [extracellular space] ⇌ Propranolol Glucuronide [periplasm] | several | - | - | -
Glucuronate transport in via proton symport Propranolol Glucuronide, periplasmatic | proton [periplasm] + Propranolol Glucuronide [periplasm] → proton [cytosol] + Propranolol Glucuronide [cytosol] | several | - | - | -
beta-glucuronidase reaction product export Propranolol, periplasmatic | Propranolol [cytosol] → Propranolol [periplasm] | several | - | - | -
Propranolol diffusion extracellular to periplasm | Propranolol [extracellular space] ⇌ Propranolol [periplasm] | several | - | - | -
L-proline diffusion extracellular to periplasm | L-proline [extracellular space] ⇌ L-proline [periplasm] | several | - | - | -
Transport of Proline via Pat4, periplasmatic | L-proline [periplasm] ⇌ L-proline [cytosol] | several | - | - | -
L-proline transport via ABC system, periplasmatic | ATP [cytosol] + Water [cytosol] + L-proline [periplasm] → ADP [cytosol] + proton [cytosol] + hydrogenphosphate [cytosol] + L-proline [cytosol] | several | - | - | -
L proline transport in via proton symport, periplasmatic | proton [periplasm] + L-proline [periplasm] → proton [cytosol] + L-proline [cytosol] | several | - | - | -
Paroxetine Mii Glucuronide diffusion extracellular to periplasm | Paroxetine Mii Glucuronide [extracellular space] ⇌ Paroxetine Mii Glucuronide [periplasm] | several | - | - | -
Glucuronate transport in via proton symport Paroxetine Mii Glucuronide, periplasmatic | proton [periplasm] + Paroxetine Mii Glucuronide [periplasm] → proton [cytosol] + Paroxetine Mii Glucuronide [cytosol] | several | - | - | -
beta-glucuronidase reaction product export Paroxetine Mii, periplasmatic | Paroxetine Mii [cytosol] → Paroxetine Mii [periplasm] | several | - | - | -
Paroxetine Mii diffusion extracellular to periplasm | Paroxetine Mii [extracellular space] ⇌ Paroxetine Mii [periplasm] | several | - | - | -
Paroxetine Mi Glucuronide diffusion extracellular to periplasm | Paroxetine Mi Glucuronide [extracellular space] ⇌ Paroxetine Mi Glucuronide [periplasm] | several | - | - | -
Glucuronate transport in via proton symport Paroxetine Mi Glucuronide, periplasmatic | proton [periplasm] + Paroxetine Mi Glucuronide [periplasm] → proton [cytosol] + Paroxetine Mi Glucuronide [cytosol] | several | - | - | -
beta-glucuronidase reaction product export Paroxetine Mi, periplasmatic | Paroxetine Mi [cytosol] → Paroxetine Mi [periplasm] | several | - | - | -
Paroxetine Mi diffusion extracellular to periplasm | Paroxetine Mi [extracellular space] ⇌ Paroxetine Mi [periplasm] | several | - | - | -
Putrescine diffusion extracellular to periplasm | Putrescine [extracellular space] ⇌ Putrescine [periplasm] | several | - | - | -
Putrescine-ABC transport, periplasmatic | ATP [cytosol] + Water [cytosol] + Putrescine [periplasm] → ADP [cytosol] + proton [cytosol] + hydrogenphosphate [cytosol] + Putrescine [cytosol] | several | 3.6.3.31 | - | -
putrescine transport in via proton symport, periplasmatic | proton [periplasm] + Putrescine [periplasm] → proton [cytosol] + Putrescine [cytosol] | several | - | - | -
pitavastatin-glucuronide diffusion extracellular to periplasm | pitavastatin-glucuronide [extracellular space] ⇌ pitavastatin-glucuronide [periplasm] | several | - | - | -
Glucuronate transport in via proton symport pitavastatin-glucuronide, periplasmatic | proton [periplasm] + pitavastatin-glucuronide [periplasm] → proton [cytosol] + pitavastatin-glucuronide [cytosol] | several | - | - | -
beta-glucuronidase reaction product export pitavastatin, periplasmatic | pitavastatin [cytosol] → pitavastatin [periplasm] | several | - | - | -
pitavastatin diffusion extracellular to periplasm | pitavastatin [extracellular space] ⇌ pitavastatin [periplasm] | several | - | - | -
pravastatin glucuronide diffusion extracellular to periplasm | pravastatin glucuronide [extracellular space] ⇌ pravastatin glucuronide [periplasm] | several | - | - | -
Glucuronate transport in via proton symport pravastatin glucuronide, periplasmatic | proton [periplasm] + pravastatin glucuronide [periplasm] → proton [cytosol] + pravastatin glucuronide [cytosol] | several | - | - | -
beta-glucuronidase reaction product export pravastatin, periplasmatic | pravastatin [cytosol] → pravastatin [periplasm] | several | - | - | -
pravastatin diffusion extracellular to periplasm | pravastatin [extracellular space] ⇌ pravastatin [periplasm] | several | - | - | -
Ubiquinone-8 diffusion extracellular to periplasm | Ubiquinone-8 [extracellular space] ⇌ Ubiquinone-8 [periplasm] | several | - | - | -
Lactam N-Glucuronide Of R406 diffusion extracellular to periplasm | Lactam N-Glucuronide Of R406 [extracellular space] ⇌ Lactam N-Glucuronide Of R406 [periplasm] | several | - | - | -
Glucuronate transport in via proton symport Lactam N-Glucuronide Of R406, periplasmatic | proton [periplasm] + Lactam N-Glucuronide Of R406 [periplasm] → proton [cytosol] + Lactam N-Glucuronide Of R406 [cytosol] | several | - | - | -
beta-glucuronidase reaction product export R406, periplasmatic | R406 [cytosol] → R406 [periplasm] | several | - | - | -
R406 diffusion extracellular to periplasm | R406 [extracellular space] ⇌ R406 [periplasm] | several | - | - | -
Glucuronide R529 diffusion extracellular to periplasm | Glucuronide R529 [extracellular space] ⇌ Glucuronide R529 [periplasm] | several | - | - | -
Glucuronate transport in via proton symport Glucuronide R529, periplasmatic | proton [periplasm] + Glucuronide R529 [periplasm] → proton [cytosol] + Glucuronide R529 [cytosol] | several | - | - | -
beta-glucuronidase reaction product export R529, periplasmatic | R529 [cytosol] → R529 [periplasm] | several | - | - | -
R529 diffusion extracellular to periplasm | R529 [extracellular space] ⇌ R529 [periplasm] | several | - | - | -
R788 (Fostamatinib) diffusion extracellular to periplasm | R788 (Fostamatinib) [extracellular space] ⇌ R788 (Fostamatinib) [periplasm] | several | - | - | -
regorafenib-N-?î?Ö-glucuronide diffusion extracellular to periplasm | regorafenib-N-ß-glucuronide [extracellular space] ⇌ regorafenib-N-ß-glucuronide [periplasm] | several | - | - | -
Glucuronate transport in via proton symport regorafenib-glucuronide, periplasmatic | proton [periplasm] + regorafenib-N-ß-glucuronide [periplasm] → proton [cytosol] + regorafenib-N-ß-glucuronide [cytosol] | several | - | - | -
beta-glucuronidase reaction product export regorafenib, periplasmatic | Regorafenib [cytosol] → Regorafenib [periplasm] | several | - | - | -
Regorafenib diffusion extracellular to periplasm | Regorafenib [extracellular space] ⇌ Regorafenib [periplasm] | several | - | - | -
Repaglinide Acyl-Beta-D-Glucuronide diffusion extracellular to periplasm | Repaglinide Acyl-Beta-D-Glucuronide [extracellular space] ⇌ Repaglinide Acyl-Beta-D-Glucuronide [periplasm] | several | - | - | -
Glucuronate transport in via proton symport Repaglinide Acyl-Beta-D-Glucuronide, periplasmatic | proton [periplasm] + Repaglinide Acyl-Beta-D-Glucuronide [periplasm] → proton [cytosol] + Repaglinide Acyl-Beta-D-Glucuronide [cytosol] | several | - | - | -
beta-glucuronidase reaction product export Repaglinide, periplasmatic | Repaglinide [cytosol] → Repaglinide [periplasm] | several | - | - | -
Repaglinide diffusion extracellular to periplasm | Repaglinide [extracellular space] ⇌ Repaglinide [periplasm] | several | - | - | -
D-ribose diffusion extracellular to periplasm | D-ribose [extracellular space] ⇌ D-ribose [periplasm] | several | - | - | -
D-ribose transport via ABC system, periplasmatic | ATP [cytosol] + Water [cytosol] + D-ribose [periplasm] → ADP [cytosol] + proton [cytosol] + hydrogenphosphate [cytosol] + D-ribose [cytosol] | several | 3.6.3.17 | - | -
D-ribose transport out via ABC system, periplasmatic | ATP [cytosol] + Water [cytosol] + D-ribose [cytosol] → ADP [cytosol] + proton [cytosol] + hydrogenphosphate [cytosol] + D-ribose [periplasm] | several | - | - | -
SKF 104557 Carbamyl Glucuronide diffusion extracellular to periplasm | SKF 104557 Carbamyl Glucuronide [extracellular space] ⇌ SKF 104557 Carbamyl Glucuronide [periplasm] | several | - | - | -
Glucuronate transport in via proton symport SKF 104557 Carbamyl Glucuronide, periplasmatic | proton [periplasm] + SKF 104557 Carbamyl Glucuronide [periplasm] → proton [cytosol] + SKF 104557 Carbamyl Glucuronide [cytosol] | several | - | - | -
beta-glucuronidase reaction product export SKF 104557  (N-Despropyl Ropinirole), periplasmatic | SKF 104557 (N-Despropyl Ropinirole) [cytosol] → SKF 104557 (N-Despropyl Ropinirole) [periplasm] | several | - | - | -
SKF 104557  (N-Despropyl Ropinirole) diffusion extracellular to periplasm | SKF 104557 (N-Despropyl Ropinirole) [extracellular space] ⇌ SKF 104557 (N-Despropyl Ropinirole) [periplasm] | several | - | - | -
SKF 96990 Glucuronide diffusion extracellular to periplasm | SKF 96990 Glucuronide [extracellular space] ⇌ SKF 96990 Glucuronide [periplasm] | several | - | - | -
Glucuronate transport in via proton symport SKF 96990 Glucuronide, periplasmatic | proton [periplasm] + SKF 96990 Glucuronide [periplasm] → proton [cytosol] + SKF 96990 Glucuronide [cytosol] | several | - | - | -
beta-glucuronidase reaction product export SKF 96990, periplasmatic | SKF 96990 [cytosol] → SKF 96990 [periplasm] | several | - | - | -
SKF 96990 diffusion extracellular to periplasm | SKF 96990 [extracellular space] ⇌ SKF 96990 [periplasm] | several | - | - | -